Naphthalene degradation in Lacticaseibacillus rhamnosus
Subsystem of Lactobacillus rhamnosus strain 389_LRHA (Tjmoutinho/Lactobacillus), a genome-scale metabolic model of Lacticaseibacillus rhamnosus. It holds 7 reactions and 6 genes.
The model file names no subsystems; reactions are grouped by the subsystem or pathway that their identifiers have in BiGG, VMH, KEGG or MetaCyc, so a group may be only a fragment of its pathway.

reaction | equation | compartment | EC | gene rule | PMID
rxn04723 | H2O + NAD + 3-Methylsalicylaldehyde ⇌ NADH + 2 H+ + 3-Methylsalicylate | cytosol | 1.2.1.- | 47715__SBML_DOTgSBML_DOT__peg_._3670 or 47715__SBML_DOTgSBML_DOT__peg_._4935 | -
(2-naphthyl)methanol:NAD+ oxidoreductase | NAD + (2-Naphthyl)methanol ⇌ NADH + H+ + 2-Naphthaldehyde | cytosol | 1.1.1.1 | 47715__SBML_DOTgSBML_DOT__peg_._1525 or 47715__SBML_DOTgSBML_DOT__peg_._561 or 47715__SBML_DOTgSBML_DOT__peg_._763 or 47715__SBML_DOTgSBML_DOT__peg_._8 | -
rxn04737 | H2O + NAD + 2-Naphthaldehyde ⇌ NADH + 2 H+ + 2-Naphthoic acid | cytosol | 1.2.1.- | 47715__SBML_DOTgSBML_DOT__peg_._3670 or 47715__SBML_DOTgSBML_DOT__peg_._4935 | -
salicylaldehyde:NAD+ oxidoreductase | H2O + NAD + Salicylaldehyde ⇌ NADH + 2 H+ + SALC | cytosol | 1.2.1.-, 1.2.1.65 | 47715__SBML_DOTgSBML_DOT__peg_._3670 or 47715__SBML_DOTgSBML_DOT__peg_._4935 | -
1-hydroxymethylnaphthalene:NAD+ oxidoreductase | NAD + 1-Naphthalenemethanol ⇌ NADH + H+ + 1-Naphthaldehyde | cytosol | 1.1.1.1 | 47715__SBML_DOTgSBML_DOT__peg_._1525 or 47715__SBML_DOTgSBML_DOT__peg_._561 or 47715__SBML_DOTgSBML_DOT__peg_._763 or 47715__SBML_DOTgSBML_DOT__peg_._8 | -
rxn04727 | H2O + NAD + 1-Naphthaldehyde ⇌ NADH + 2 H+ + 1-Naphthoic acid | cytosol | 1.2.1.- | 47715__SBML_DOTgSBML_DOT__peg_._3670 or 47715__SBML_DOTgSBML_DOT__peg_._4935 | -
rxn04744 | H2O + NAD + 4-Hydroxymethylsalicylaldehyde ⇌ NADH + 2 H+ + 4-Hydroxymethylsalicylate | cytosol | 1.2.1.- | 47715__SBML_DOTgSBML_DOT__peg_._3670 or 47715__SBML_DOTgSBML_DOT__peg_._4935 | -